One subsystem of ecModel_batch (SysBioChalmers/EnzymeConstrained_humanModels), a genome-scale metabolic model of Homo sapiens: 1411 reactions and 129 genes (part 5 of 7).

744. (No1)
   2.2694e-06 prot_Q9HB55 [extracellular] + pmet_HMR_0956 [endoplasmic reticulum] => 14,15-EET [endoplasmic reticulum] + FAD [endoplasmic reticulum] + H2O [endoplasmic reticulum]
   Genes: CYP3A43

745. (No2)
   2.2694e-06 prot_P10635 [extracellular] + pmet_HMR_0956 [endoplasmic reticulum] => 14,15-EET [endoplasmic reticulum] + FAD [endoplasmic reticulum] + H2O [endoplasmic reticulum]
   Genes: CYP2D6

746. (No3)
   2.2694e-06 prot_P20815 [extracellular] + pmet_HMR_0956 [endoplasmic reticulum] => 14,15-EET [endoplasmic reticulum] + FAD [endoplasmic reticulum] + H2O [endoplasmic reticulum]
   Genes: CYP3A5

747. (No4)
   2.2694e-06 prot_P33260 [extracellular] + pmet_HMR_0956 [endoplasmic reticulum] => 14,15-EET [endoplasmic reticulum] + FAD [endoplasmic reticulum] + H2O [endoplasmic reticulum]
   Genes: CYP2C18

748. (No5)
   1.7147e-05 prot_P05181 [extracellular] + pmet_HMR_0956 [endoplasmic reticulum] => 14,15-EET [endoplasmic reticulum] + FAD [endoplasmic reticulum] + H2O [endoplasmic reticulum]
   Genes: CYP2E1

749. (No6)
   2.2694e-06 prot_P51589 [extracellular] + pmet_HMR_0956 [endoplasmic reticulum] => 14,15-EET [endoplasmic reticulum] + FAD [endoplasmic reticulum] + H2O [endoplasmic reticulum]
   Genes: CYP2J2

750. (No7)
   5.3163e-06 prot_P11511 [extracellular] + pmet_HMR_0956 [endoplasmic reticulum] => 14,15-EET [endoplasmic reticulum] + FAD [endoplasmic reticulum] + H2O [endoplasmic reticulum]
   Genes: CYP19A1

751. (No8)
   2.2694e-06 prot_Q16678 [extracellular] + pmet_HMR_0956 [endoplasmic reticulum] => 14,15-EET [endoplasmic reticulum] + FAD [endoplasmic reticulum] + H2O [endoplasmic reticulum]
   Genes: CYP1B1

752. (No9)
   1.7147e-05 prot_P11712 [extracellular] + pmet_HMR_0956 [endoplasmic reticulum] => 14,15-EET [endoplasmic reticulum] + FAD [endoplasmic reticulum] + H2O [endoplasmic reticulum]
   Genes: CYP2C9

753. (No10)
   2.2694e-06 prot_P10632 [extracellular] + pmet_HMR_0956 [endoplasmic reticulum] => 14,15-EET [endoplasmic reticulum] + FAD [endoplasmic reticulum] + H2O [endoplasmic reticulum]
   Genes: CYP2C8

754. (No11)
   2.2694e-06 prot_P04798 [extracellular] + pmet_HMR_0956 [endoplasmic reticulum] => 14,15-EET [endoplasmic reticulum] + FAD [endoplasmic reticulum] + H2O [endoplasmic reticulum]
   Genes: CYP1A1

755. (No12)
   2.2694e-06 prot_P05177 [extracellular] + pmet_HMR_0956 [endoplasmic reticulum] => 14,15-EET [endoplasmic reticulum] + FAD [endoplasmic reticulum] + H2O [endoplasmic reticulum]
   Genes: CYP1A2

756. (No13)
   2.2694e-06 prot_P13584 [extracellular] + pmet_HMR_0956 [endoplasmic reticulum] => 14,15-EET [endoplasmic reticulum] + FAD [endoplasmic reticulum] + H2O [endoplasmic reticulum]
   Genes: CYP4B1

757. (No14)
   2.2694e-06 prot_Q7Z449 [extracellular] + pmet_HMR_0956 [endoplasmic reticulum] => 14,15-EET [endoplasmic reticulum] + FAD [endoplasmic reticulum] + H2O [endoplasmic reticulum]
   Genes: CYP2U1

758. (No15)
   0.0022222 prot_P08684 [extracellular] + pmet_HMR_0956 [endoplasmic reticulum] => 14,15-EET [endoplasmic reticulum] + FAD [endoplasmic reticulum] + H2O [endoplasmic reticulum]
   Genes: CYP3A4

759. (No16)
   2.2694e-06 prot_P24462 [extracellular] + pmet_HMR_0956 [endoplasmic reticulum] => 14,15-EET [endoplasmic reticulum] + FAD [endoplasmic reticulum] + H2O [endoplasmic reticulum]
   Genes: CYP3A7

760. (No17)
   1.7147e-05 prot_P33261 [extracellular] + pmet_HMR_0956 [endoplasmic reticulum] => 14,15-EET [endoplasmic reticulum] + FAD [endoplasmic reticulum] + H2O [endoplasmic reticulum]
   Genes: CYP2C19

761. (No18)
   2.2694e-06 prot_Q96SQ9 [extracellular] + pmet_HMR_0956 [endoplasmic reticulum] => 14,15-EET [endoplasmic reticulum] + FAD [endoplasmic reticulum] + H2O [endoplasmic reticulum]
   Genes: CYP2S1

762. (No19)
   0.0006065 prot_Q9HBI6 [extracellular] + pmet_HMR_0956 [endoplasmic reticulum] => 14,15-EET [endoplasmic reticulum] + FAD [endoplasmic reticulum] + H2O [endoplasmic reticulum]
   Genes: CYP4F11

763. (No20)
   2.2694e-06 prot_Q86W10 [extracellular] + pmet_HMR_0956 [endoplasmic reticulum] => 14,15-EET [endoplasmic reticulum] + FAD [endoplasmic reticulum] + H2O [endoplasmic reticulum]
   Genes: CYP4Z1

764. (No21)
   2.2694e-06 prot_Q9HCS2 [extracellular] + pmet_HMR_0956 [endoplasmic reticulum] => 14,15-EET [endoplasmic reticulum] + FAD [endoplasmic reticulum] + H2O [endoplasmic reticulum]
   Genes: CYP4F12

765. (No22)
   2.2694e-06 prot_Q8N118 [extracellular] + pmet_HMR_0956 [endoplasmic reticulum] => 14,15-EET [endoplasmic reticulum] + FAD [endoplasmic reticulum] + H2O [endoplasmic reticulum]
   Genes: CYP4X1

766. (No23)
   2.2694e-06 prot_P98187 [extracellular] + pmet_HMR_0956 [endoplasmic reticulum] => 14,15-EET [endoplasmic reticulum] + FAD [endoplasmic reticulum] + H2O [endoplasmic reticulum]
   Genes: CYP4F8

767. (No24)
   1.7147e-05 prot_P20813 [extracellular] + pmet_HMR_0956 [endoplasmic reticulum] => 14,15-EET [endoplasmic reticulum] + FAD [endoplasmic reticulum] + H2O [endoplasmic reticulum]
   Genes: CYP2B6

768. (No25)
   2.2694e-06 prot_P24903 [extracellular] + pmet_HMR_0956 [endoplasmic reticulum] => 14,15-EET [endoplasmic reticulum] + FAD [endoplasmic reticulum] + H2O [endoplasmic reticulum]
   Genes: CYP2F1

769. (No26)
   2.2694e-06 prot_Q16696 [extracellular] + pmet_HMR_0956 [endoplasmic reticulum] => 14,15-EET [endoplasmic reticulum] + FAD [endoplasmic reticulum] + H2O [endoplasmic reticulum]
   Genes: CYP2A13

770. (No27)
   2.2694e-06 prot_P20853 [extracellular] + pmet_HMR_0956 [endoplasmic reticulum] => 14,15-EET [endoplasmic reticulum] + FAD [endoplasmic reticulum] + H2O [endoplasmic reticulum]
   Genes: CYP2A7

771. (No28)
   1.7147e-05 prot_P11509 [extracellular] + pmet_HMR_0956 [endoplasmic reticulum] => 14,15-EET [endoplasmic reticulum] + FAD [endoplasmic reticulum] + H2O [endoplasmic reticulum]
   Genes: CYP2A6

772. (No1)
   arachidonate [cytosol] + O2 [cytosol] + 0.034722 prot_P09917 [extracellular] => 5(S)-HPETE [cytosol]
   Genes: ALOX5

773. (No1)
   5(S)-HPETE [cytosol] + 0.034722 prot_P09917 [extracellular] => H2O [cytosol] + leukotriene A4 [cytosol]
   Genes: ALOX5

774. (arm)
   5(S)-HPETE + 2 GSH => pmet_HMR_0960  (cytosol)
   Genes: GPX7 or PRDX6 or GPX8 or GPX4 or GPX2 or GPX6 or GPX3 or GPX5 or GPX1 or ENSG00000257770 or ENSG00000281185

775. (No1)
   1.3607e-06 prot_Q96SL4 [extracellular] + pmet_HMR_0960 [cytosol] => 5(S)-HETE [cytosol] + GSSG [cytosol] + H2O [cytosol]
   Genes: GPX7

776. (arm)
   5(S)-HETE + H+ + NADPH + O2 => pmet_HMR_0969  (cytosol)
   Genes: CYP4F11 or CYP4F22 or CYP4F2 or CYP4F8 or CYP4F3

777. (No1)
   0.0006065 prot_Q9HBI6 [extracellular] + pmet_HMR_0969 [cytosol] => 20-hydroxy-5S-HETE [cytosol] + H2O [cytosol] + NADP+ [cytosol]
   Genes: CYP4F11

778. (No2)
   0.00010808 prot_Q6NT55 [extracellular] + pmet_HMR_0969 [cytosol] => 20-hydroxy-5S-HETE [cytosol] + H2O [cytosol] + NADP+ [cytosol]
   Genes: CYP4F22

779. (No3)
   0.0006065 prot_P78329 [extracellular] + pmet_HMR_0969 [cytosol] => 20-hydroxy-5S-HETE [cytosol] + H2O [cytosol] + NADP+ [cytosol]
   Genes: CYP4F2

780. (No4)
   2.1786e-05 prot_P98187 [extracellular] + pmet_HMR_0969 [cytosol] => 20-hydroxy-5S-HETE [cytosol] + H2O [cytosol] + NADP+ [cytosol]
   Genes: CYP4F8

781. (No5)
   9.1075e-06 prot_Q08477 [extracellular] + pmet_HMR_0969 [cytosol] => 20-hydroxy-5S-HETE [cytosol] + H2O [cytosol] + NADP+ [cytosol]
   Genes: CYP4F3

782. (No1)
   5(S)-HETE [cytosol] + 2 H+ [cytosol] + O2 [cytosol] + 0.034722 prot_P09917 [extracellular] => 5,15-DiHETE [cytosol] + H2O [cytosol]
   Genes: ALOX5

783. (arm)
   5(S)-HETE + NADP+ => pmet_HMR_0973  (cytosol)
   Genes: DHRS4 or CBR1 or CBR3 or ENSG00000284807

784. (No1)
   1.1431e-06 prot_Q9BTZ2 [extracellular] + pmet_HMR_0973 [cytosol] => 5-oxo-ETE [cytosol] + H+ [cytosol] + NADPH [cytosol]
   Genes: DHRS4

785. (reversible) (arm)
   5-oxo-ETE + H+ + NADPH => pmet_HMR_0973_REV  (cytosol)
   Genes: DHRS4 or CBR1 or CBR3 or ENSG00000284807

786. (reversible) (No1)
   1.5518e-06 prot_Q9BTZ2 [extracellular] + pmet_HMR_0973_REV [cytosol] => 5(S)-HETE [cytosol] + NADP+ [cytosol]
   Genes: DHRS4

787. (reversible) (No2)
   1.5518e-06 prot_P16152 [extracellular] + pmet_HMR_0973_REV [cytosol] => 5(S)-HETE [cytosol] + NADP+ [cytosol]
   Genes: CBR1

788. (reversible) (No3)
   1.5518e-06 prot_O75828 [extracellular] + pmet_HMR_0973_REV [cytosol] => 5(S)-HETE [cytosol] + NADP+ [cytosol]
   Genes: CBR3

789. (No2)
   1.1431e-06 prot_P16152 [extracellular] + pmet_HMR_0973 [cytosol] => 5-oxo-ETE [cytosol] + H+ [cytosol] + NADPH [cytosol]
   Genes: CBR1

790. (No3)
   1.1431e-06 prot_O75828 [extracellular] + pmet_HMR_0973 [cytosol] => 5-oxo-ETE [cytosol] + H+ [cytosol] + NADPH [cytosol]
   Genes: CBR3

791. (No2)
   1.3275e-08 prot_P30041 [extracellular] + pmet_HMR_0960 [cytosol] => 5(S)-HETE [cytosol] + GSSG [cytosol] + H2O [cytosol]
   Genes: PRDX6

792. (No3)
   1.3607e-06 prot_Q8TED1 [extracellular] + pmet_HMR_0960 [cytosol] => 5(S)-HETE [cytosol] + GSSG [cytosol] + H2O [cytosol]
   Genes: GPX8

793. (No4)
   3.0525e-06 prot_P36969 [extracellular] + pmet_HMR_0960 [cytosol] => 5(S)-HETE [cytosol] + GSSG [cytosol] + H2O [cytosol]
   Genes: GPX4

794. (No5)
   1.3607e-06 prot_P18283 [extracellular] + pmet_HMR_0960 [cytosol] => 5(S)-HETE [cytosol] + GSSG [cytosol] + H2O [cytosol]
   Genes: GPX2

795. (No6)
   1.3607e-06 prot_P59796 [extracellular] + pmet_HMR_0960 [cytosol] => 5(S)-HETE [cytosol] + GSSG [cytosol] + H2O [cytosol]
   Genes: GPX6

796. (No7)
   1.3607e-06 prot_P22352 [extracellular] + pmet_HMR_0960 [cytosol] => 5(S)-HETE [cytosol] + GSSG [cytosol] + H2O [cytosol]
   Genes: GPX3

797. (No8)
   1.3607e-06 prot_O75715 [extracellular] + pmet_HMR_0960 [cytosol] => 5(S)-HETE [cytosol] + GSSG [cytosol] + H2O [cytosol]
   Genes: GPX5

798. (No9)
   1.3607e-06 prot_P07203 [extracellular] + pmet_HMR_0960 [cytosol] => 5(S)-HETE [cytosol] + GSSG [cytosol] + H2O [cytosol]
   Genes: GPX1

799. (arm)
   5(S)-HPETE + 2 GSH => pmet_HMR_0963  (mitochondria)
   Genes: GPX7 or PRDX6 or GPX8 or GPX4 or GPX2 or GPX6 or GPX3 or GPX5 or GPX1 or ENSG00000257770 or ENSG00000281185

800. (No1)
   1.3607e-06 prot_Q96SL4 [extracellular] + pmet_HMR_0963 [mitochondria] => 5(S)-HETE [mitochondria] + GSSG [mitochondria] + H2O [mitochondria]
   Genes: GPX7

801. (No1)
   5(S)-HETE [mitochondria] + 2 H+ [mitochondria] + O2 [mitochondria] + 2.1204e-05 prot_P18054 [extracellular] => H2O [mitochondria] + leukotriene B4 [mitochondria]
   Genes: ALOX12

802. Carbonyl Reductase (NADPH) (No1)
   leukotriene B4 [mitochondria] + NADP+ [mitochondria] + 1.1431e-06 prot_Q9BTZ2 [extracellular] => H+ [mitochondria] + NADPH [mitochondria] + 5-oxo-12-HETE [mitochondria]
   Genes: DHRS4

803. Carbonyl Reductase (NADPH) (reversible) (No1)
   H+ [mitochondria] + NADPH [mitochondria] + 5-oxo-12-HETE [mitochondria] + 1.5518e-06 prot_Q9BTZ2 [extracellular] => leukotriene B4 [mitochondria] + NADP+ [mitochondria]
   Genes: DHRS4

804. Carbonyl Reductase (NADPH) (No1)
   5(S)-HETE [mitochondria] + NADP+ [mitochondria] + 1.1431e-06 prot_Q9BTZ2 [extracellular] => H+ [mitochondria] + NADPH [mitochondria] + 5-oxo-ETE [mitochondria]
   Genes: DHRS4

805. Carbonyl Reductase (NADPH) (reversible) (No1)
   H+ [mitochondria] + NADPH [mitochondria] + 5-oxo-ETE [mitochondria] + 1.5518e-06 prot_Q9BTZ2 [extracellular] => 5(S)-HETE [mitochondria] + NADP+ [mitochondria]
   Genes: DHRS4

806. (No2)
   1.3275e-08 prot_P30041 [extracellular] + pmet_HMR_0963 [mitochondria] => 5(S)-HETE [mitochondria] + GSSG [mitochondria] + H2O [mitochondria]
   Genes: PRDX6

807. (No3)
   1.3607e-06 prot_Q8TED1 [extracellular] + pmet_HMR_0963 [mitochondria] => 5(S)-HETE [mitochondria] + GSSG [mitochondria] + H2O [mitochondria]
   Genes: GPX8

808. (No4)
   3.0525e-06 prot_P36969 [extracellular] + pmet_HMR_0963 [mitochondria] => 5(S)-HETE [mitochondria] + GSSG [mitochondria] + H2O [mitochondria]
   Genes: GPX4

809. (No5)
   1.3607e-06 prot_P18283 [extracellular] + pmet_HMR_0963 [mitochondria] => 5(S)-HETE [mitochondria] + GSSG [mitochondria] + H2O [mitochondria]
   Genes: GPX2

810. (No6)
   1.3607e-06 prot_P59796 [extracellular] + pmet_HMR_0963 [mitochondria] => 5(S)-HETE [mitochondria] + GSSG [mitochondria] + H2O [mitochondria]
   Genes: GPX6

811. (No7)
   1.3607e-06 prot_P22352 [extracellular] + pmet_HMR_0963 [mitochondria] => 5(S)-HETE [mitochondria] + GSSG [mitochondria] + H2O [mitochondria]
   Genes: GPX3

812. (No8)
   1.3607e-06 prot_O75715 [extracellular] + pmet_HMR_0963 [mitochondria] => 5(S)-HETE [mitochondria] + GSSG [mitochondria] + H2O [mitochondria]
   Genes: GPX5

813. (No9)
   1.3607e-06 prot_P07203 [extracellular] + pmet_HMR_0963 [mitochondria] => 5(S)-HETE [mitochondria] + GSSG [mitochondria] + H2O [mitochondria]
   Genes: GPX1

814. (arm)
   arachidonate + O2 => pmet_HMR_0985  (nucleus)
   Genes: ALOX15 or ALOX15B

815. (No1)
   pmet_HMR_0985 [nucleus] + 6.0386e-06 prot_P16050 [extracellular] => 15(S)-HPETE [nucleus]
   Genes: ALOX15

816. (No1)
   15(S)-HPETE [nucleus] + O2 [nucleus] + 0.034722 prot_P09917 [extracellular] => 5,6-epoxytetraene [nucleus] + H2O2 [nucleus]
   Genes: ALOX5

817. (arm)
   5,6-epoxytetraene + H2O => pmet_HMR_1021  (nucleus)
   Genes: EPHX2 or EPHX1

818. (No1)
   5.5556e-05 prot_P34913 [extracellular] + pmet_HMR_1021 [nucleus] => lipoxin B4 [nucleus]
   Genes: EPHX2

819. (reversible) (arm)
   lipoxin B4 => pmet_HMR_1021_REV  (nucleus)
   Genes: EPHX2 or EPHX1

820. (reversible) (No1)
   5.5556e-05 prot_P34913 [extracellular] + pmet_HMR_1021_REV [nucleus] => 5,6-epoxytetraene [nucleus] + H2O [nucleus]
   Genes: EPHX2

821. (arm)
   5,6-epoxytetraene + H2O => pmet_HMR_1026  (nucleus)
   Genes: EPHX2 or EPHX1

822. (No1)
   5.5556e-05 prot_P34913 [extracellular] + pmet_HMR_1026 [nucleus] => lipoxin A4 [nucleus]
   Genes: EPHX2

823. (reversible) (arm)
   lipoxin A4 => pmet_HMR_1026_REV  (nucleus)
   Genes: EPHX2 or EPHX1

824. (reversible) (No1)
   5.5556e-05 prot_P34913 [extracellular] + pmet_HMR_1026_REV [nucleus] => 5,6-epoxytetraene [nucleus] + H2O [nucleus]
   Genes: EPHX2

825. (reversible) (No2)
   0.00020745 prot_P07099 [extracellular] + pmet_HMR_1026_REV [nucleus] => 5,6-epoxytetraene [nucleus] + H2O [nucleus]
   Genes: EPHX1

826. (No2)
   0.00020745 prot_P07099 [extracellular] + pmet_HMR_1026 [nucleus] => lipoxin A4 [nucleus]
   Genes: EPHX1

827. (reversible) (No2)
   0.00020745 prot_P07099 [extracellular] + pmet_HMR_1021_REV [nucleus] => 5,6-epoxytetraene [nucleus] + H2O [nucleus]
   Genes: EPHX1

828. (No2)
   0.00020745 prot_P07099 [extracellular] + pmet_HMR_1021 [nucleus] => lipoxin B4 [nucleus]
   Genes: EPHX1

829. (reversible) (No1)
   15(S)-HPETE [nucleus] + 6.0386e-06 prot_P18054 [extracellular] => 14,15-DiHETE [nucleus]
   Genes: ALOX12

830. (No1)
   14,15-DiHETE [nucleus] + 6.0386e-06 prot_P18054 [extracellular] => 15(S)-HPETE [nucleus]
   Genes: ALOX12

831. (No1)
   14,15-DiHETE [nucleus] + 2 H+ [nucleus] + O2 [nucleus] + 0.034722 prot_P09917 [extracellular] => H2O [nucleus] + lipoxin B4 [nucleus]
   Genes: ALOX5

832. (No2)
   pmet_HMR_0985 [nucleus] + 6.0386e-06 prot_O15296 [extracellular] => 15(S)-HPETE [nucleus]
   Genes: ALOX15B

833. (arm)
   arachidonate + H+ + NADPH + O2 => pmet_HMR_0995  (cytosol)
   Genes: PTGS2 or PTGS1

834. (No1)
   5.2659e-08 prot_P35354 [extracellular] + pmet_HMR_0995 [cytosol] => 15(R)-HETE [cytosol] + H2O [cytosol] + NADP+ [cytosol]
   Genes: PTGS2

835. (No1)
   15(R)-HETE [cytosol] + O2 [cytosol] + 0.034722 prot_P09917 [extracellular] => (5S,6S)-epoxy-(15R)-hydroxy-ETE [cytosol] + H2O [cytosol]
   Genes: ALOX5

836. (arm)
   (5S,6S)-epoxy-(15R)-hydroxy-ETE + H2O => pmet_HMR_1002  (cytosol)
   Genes: EPHX2 or EPHX1

837. (No1)
   5.5556e-05 prot_P34913 [extracellular] + pmet_HMR_1002 [cytosol] => 15-epi-lipoxin A4 [cytosol]
   Genes: EPHX2

838. (reversible) (arm)
   15-epi-lipoxin A4 => pmet_HMR_1002_REV  (cytosol)
   Genes: EPHX2 or EPHX1

839. (reversible) (No1)
   5.5556e-05 prot_P34913 [extracellular] + pmet_HMR_1002_REV [cytosol] => (5S,6S)-epoxy-(15R)-hydroxy-ETE [cytosol] + H2O [cytosol]
   Genes: EPHX2

840. (arm)
   (5S,6S)-epoxy-(15R)-hydroxy-ETE + H2O => pmet_HMR_1006  (cytosol)
   Genes: EPHX2 or EPHX1

841. (No1)
   5.5556e-05 prot_P34913 [extracellular] + pmet_HMR_1006 [cytosol] => 15-epi-lipoxin B4 [cytosol]
   Genes: EPHX2

842. (reversible) (arm)
   15-epi-lipoxin B4 => pmet_HMR_1006_REV  (cytosol)
   Genes: EPHX2 or EPHX1

843. (reversible) (No1)
   5.5556e-05 prot_P34913 [extracellular] + pmet_HMR_1006_REV [cytosol] => (5S,6S)-epoxy-(15R)-hydroxy-ETE [cytosol] + H2O [cytosol]
   Genes: EPHX2

844. (reversible) (No2)
   0.00020745 prot_P07099 [extracellular] + pmet_HMR_1006_REV [cytosol] => (5S,6S)-epoxy-(15R)-hydroxy-ETE [cytosol] + H2O [cytosol]
   Genes: EPHX1

845. (No2)
   0.00020745 prot_P07099 [extracellular] + pmet_HMR_1006 [cytosol] => 15-epi-lipoxin B4 [cytosol]
   Genes: EPHX1

846. (reversible) (No2)
   0.00020745 prot_P07099 [extracellular] + pmet_HMR_1002_REV [cytosol] => (5S,6S)-epoxy-(15R)-hydroxy-ETE [cytosol] + H2O [cytosol]
   Genes: EPHX1

847. (No2)
   0.00020745 prot_P07099 [extracellular] + pmet_HMR_1002 [cytosol] => 15-epi-lipoxin A4 [cytosol]
   Genes: EPHX1

848. (No2)
   5.2659e-08 prot_P23219 [extracellular] + pmet_HMR_0995 [cytosol] => 15(R)-HETE [cytosol] + H2O [cytosol] + NADP+ [cytosol]
   Genes: PTGS1

849. (arm)
   arachidonate + H+ + NADPH + O2 => pmet_HMR_0997  (endoplasmic reticulum)
   Genes: PTGS2 or PTGS1

850. (No1)
   5.2659e-08 prot_P35354 [extracellular] + pmet_HMR_0997 [endoplasmic reticulum] => 15(R)-HETE [endoplasmic reticulum] + H2O [endoplasmic reticulum] + NADP+ [endoplasmic reticulum]
   Genes: PTGS2

851. (No1)
   15(R)-HETE [endoplasmic reticulum] + O2 [endoplasmic reticulum] + 0.034722 prot_P09917 [extracellular] => (5S,6S)-epoxy-(15R)-hydroxy-ETE [endoplasmic reticulum] + H2O [endoplasmic reticulum]
   Genes: ALOX5

852. (arm)
   (5S,6S)-epoxy-(15R)-hydroxy-ETE + H2O => pmet_HMR_1004  (endoplasmic reticulum)
   Genes: EPHX2 or EPHX1

853. (No1)
   5.5556e-05 prot_P34913 [extracellular] + pmet_HMR_1004 [endoplasmic reticulum] => 15-epi-lipoxin A4 [endoplasmic reticulum]
   Genes: EPHX2

854. (reversible) (arm)
   15-epi-lipoxin A4 => pmet_HMR_1004_REV  (endoplasmic reticulum)
   Genes: EPHX2 or EPHX1

855. (reversible) (No1)
   5.5556e-05 prot_P34913 [extracellular] + pmet_HMR_1004_REV [endoplasmic reticulum] => (5S,6S)-epoxy-(15R)-hydroxy-ETE [endoplasmic reticulum] + H2O [endoplasmic reticulum]
   Genes: EPHX2

856. (arm)
   (5S,6S)-epoxy-(15R)-hydroxy-ETE + H2O => pmet_HMR_1008  (endoplasmic reticulum)
   Genes: EPHX2 or EPHX1

857. (No1)
   5.5556e-05 prot_P34913 [extracellular] + pmet_HMR_1008 [endoplasmic reticulum] => 15-epi-lipoxin B4 [endoplasmic reticulum]
   Genes: EPHX2

858. (reversible) (arm)
   15-epi-lipoxin B4 => pmet_HMR_1008_REV  (endoplasmic reticulum)
   Genes: EPHX2 or EPHX1

859. (reversible) (No1)
   5.5556e-05 prot_P34913 [extracellular] + pmet_HMR_1008_REV [endoplasmic reticulum] => (5S,6S)-epoxy-(15R)-hydroxy-ETE [endoplasmic reticulum] + H2O [endoplasmic reticulum]
   Genes: EPHX2

860. (reversible) (No2)
   0.00020745 prot_P07099 [extracellular] + pmet_HMR_1008_REV [endoplasmic reticulum] => (5S,6S)-epoxy-(15R)-hydroxy-ETE [endoplasmic reticulum] + H2O [endoplasmic reticulum]
   Genes: EPHX1

861. (No2)
   0.00020745 prot_P07099 [extracellular] + pmet_HMR_1008 [endoplasmic reticulum] => 15-epi-lipoxin B4 [endoplasmic reticulum]
   Genes: EPHX1

862. (reversible) (No2)
   0.00020745 prot_P07099 [extracellular] + pmet_HMR_1004_REV [endoplasmic reticulum] => (5S,6S)-epoxy-(15R)-hydroxy-ETE [endoplasmic reticulum] + H2O [endoplasmic reticulum]
   Genes: EPHX1

863. (No2)
   0.00020745 prot_P07099 [extracellular] + pmet_HMR_1004 [endoplasmic reticulum] => 15-epi-lipoxin A4 [endoplasmic reticulum]
   Genes: EPHX1

864. (No2)
   5.2659e-08 prot_P23219 [extracellular] + pmet_HMR_0997 [endoplasmic reticulum] => 15(R)-HETE [endoplasmic reticulum] + H2O [endoplasmic reticulum] + NADP+ [endoplasmic reticulum]
   Genes: PTGS1

865. (No1)
   arachidonate [cytosol] + O2 [cytosol] + 6.0386e-06 prot_P18054 [extracellular] => 12(S)-HPETE [cytosol]
   Genes: ALOX12

866. (No1)
   12(S)-HPETE [cytosol] + 2 GSH [cytosol] + 6.0386e-06 prot_P18054 [extracellular] => 12(S)-HETE [cytosol] + GSSG [cytosol] + H2O [cytosol]
   Genes: ALOX12

867. (arm)
   12(S)-HETE + H+ + NADPH + O2 => pmet_HMR_1071  (cytosol)
   Genes: CYP4F11 or CYP4F22 or CYP4F2 or CYP4F8 or CYP4F3

868. (No1)
   0.0006065 prot_Q9HBI6 [extracellular] + pmet_HMR_1071 [cytosol] => 12,20-diHETE [cytosol] + H2O [cytosol] + NADP+ [cytosol]
   Genes: CYP4F11

869. (No2)
   0.00010808 prot_Q6NT55 [extracellular] + pmet_HMR_1071 [cytosol] => 12,20-diHETE [cytosol] + H2O [cytosol] + NADP+ [cytosol]
   Genes: CYP4F22

870. (No3)
   0.0006065 prot_P78329 [extracellular] + pmet_HMR_1071 [cytosol] => 12,20-diHETE [cytosol] + H2O [cytosol] + NADP+ [cytosol]
   Genes: CYP4F2

871. (No4)
   2.1786e-05 prot_P98187 [extracellular] + pmet_HMR_1071 [cytosol] => 12,20-diHETE [cytosol] + H2O [cytosol] + NADP+ [cytosol]
   Genes: CYP4F8

872. (No5)
   9.1075e-06 prot_Q08477 [extracellular] + pmet_HMR_1071 [cytosol] => 12,20-diHETE [cytosol] + H2O [cytosol] + NADP+ [cytosol]
   Genes: CYP4F3

873. (arm)
   12(S)-HETE + H+ + NADH => pmet_HMR_1074  (cytosol)
   Genes: PTGR1 or HSD17B12 or TECRL

874. (No1)
   pmet_HMR_1074 [cytosol] + 3.7037e-06 prot_Q14914 [extracellular] => 12-hetre [cytosol] + NAD+ [cytosol]
   Genes: PTGR1

875. (reversible) (arm)
   12-hetre + NAD+ => pmet_HMR_1074_REV  (cytosol)
   Genes: PTGR1 or HSD17B12 or TECRL

876. (reversible) (No1)
   0.00057249 prot_Q14914 [extracellular] + pmet_HMR_1074_REV [cytosol] => 12(S)-HETE [cytosol] + H+ [cytosol] + NADH [cytosol]
   Genes: PTGR1

877. (No1)
   12(S)-HETE [cytosol] + 2 H+ [cytosol] + O2 [cytosol] + 0.034722 prot_P09917 [extracellular] => H2O [cytosol] + leukotriene B4 [cytosol]
   Genes: ALOX5

878. Carbonyl Reductase (NADPH) (arm)
   leukotriene B4 + NADP+ => pmet_RE3470C  (cytosol)
   Genes: CBR1 or CBR3

879. Carbonyl Reductase (NADPH) (No1)
   1.1431e-06 prot_P16152 [extracellular] + pmet_RE3470C [cytosol] => 5-oxo-12-HETE [cytosol] + H+ [cytosol] + NADPH [cytosol]
   Genes: CBR1

880. HMR 0979
   5-oxo-12-HETE => 5-oxo-6-trans-LTB4  (cytosol)

881. (reversible)
   5-oxo-6-trans-LTB4 => 5-oxo-12-HETE  (cytosol)

882. (reversible) (arm)
   5-oxo-12-HETE + H+ + NADPH => pmet_HMR_0980_REV  (cytosol)
   Genes: DHRS4 or CBR1 or CBR3 or ENSG00000284807

883. (reversible) (No1)
   1.5518e-06 prot_Q9BTZ2 [extracellular] + pmet_HMR_0980_REV [cytosol] => 5,12-DiHETE [cytosol] + NADP+ [cytosol]
   Genes: DHRS4

884. (arm)
   5,12-DiHETE + NADP+ => pmet_HMR_0980  (cytosol)
   Genes: DHRS4 or CBR1 or CBR3 or ENSG00000284807

885. (No1)
   1.1431e-06 prot_Q9BTZ2 [extracellular] + pmet_HMR_0980 [cytosol] => 5-oxo-12-HETE [cytosol] + H+ [cytosol] + NADPH [cytosol]
   Genes: DHRS4

886. Carbonyl Reductase (NADPH) (reversible) (arm)
   5-oxo-12-HETE + H+ + NADPH => pmet_RE3470C_REV  (cytosol)
   Genes: CBR1 or CBR3

887. Carbonyl Reductase (NADPH) (reversible) (No1)
   1.5518e-06 prot_P16152 [extracellular] + pmet_RE3470C_REV [cytosol] => leukotriene B4 [cytosol] + NADP+ [cytosol]
   Genes: CBR1

888. Carbonyl Reductase (NADPH) (reversible) (No2)
   1.5518e-06 prot_O75828 [extracellular] + pmet_RE3470C_REV [cytosol] => leukotriene B4 [cytosol] + NADP+ [cytosol]
   Genes: CBR3

889. (No2)
   1.1431e-06 prot_P16152 [extracellular] + pmet_HMR_0980 [cytosol] => 5-oxo-12-HETE [cytosol] + H+ [cytosol] + NADPH [cytosol]
   Genes: CBR1

890. (No3)
   1.1431e-06 prot_O75828 [extracellular] + pmet_HMR_0980 [cytosol] => 5-oxo-12-HETE [cytosol] + H+ [cytosol] + NADPH [cytosol]
   Genes: CBR3

891. (arm)
   5,12-DiHETE + H+ + NADPH + O2 => pmet_HMR_0981  (cytosol)
   Genes: CYP4F11 or CYP4F22 or CYP4F2 or CYP4F8 or CYP4F3

892. (No1)
   0.0006065 prot_Q9HBI6 [extracellular] + pmet_HMR_0981 [cytosol] => 5,12,20-TriHETE [cytosol] + H2O [cytosol] + NADP+ [cytosol]
   Genes: CYP4F11

893. (No2)
   0.00010808 prot_Q6NT55 [extracellular] + pmet_HMR_0981 [cytosol] => 5,12,20-TriHETE [cytosol] + H2O [cytosol] + NADP+ [cytosol]
   Genes: CYP4F22

894. (No3)
   0.0006065 prot_P78329 [extracellular] + pmet_HMR_0981 [cytosol] => 5,12,20-TriHETE [cytosol] + H2O [cytosol] + NADP+ [cytosol]
   Genes: CYP4F2

895. (No4)
   2.1786e-05 prot_P98187 [extracellular] + pmet_HMR_0981 [cytosol] => 5,12,20-TriHETE [cytosol] + H2O [cytosol] + NADP+ [cytosol]
   Genes: CYP4F8

896. (No5)
   9.1075e-06 prot_Q08477 [extracellular] + pmet_HMR_0981 [cytosol] => 5,12,20-TriHETE [cytosol] + H2O [cytosol] + NADP+ [cytosol]
   Genes: CYP4F3

897. (reversible) (No2)
   1.5518e-06 prot_P16152 [extracellular] + pmet_HMR_0980_REV [cytosol] => 5,12-DiHETE [cytosol] + NADP+ [cytosol]
   Genes: CBR1

898. (reversible) (No3)
   1.5518e-06 prot_O75828 [extracellular] + pmet_HMR_0980_REV [cytosol] => 5,12-DiHETE [cytosol] + NADP+ [cytosol]
   Genes: CBR3

899. Carbonyl Reductase (NADPH) (No2)
   1.1431e-06 prot_O75828 [extracellular] + pmet_RE3470C [cytosol] => 5-oxo-12-HETE [cytosol] + H+ [cytosol] + NADPH [cytosol]
   Genes: CBR3

900. (reversible) (No2)
   4.7893e-05 prot_Q53GQ0 [extracellular] + pmet_HMR_1074_REV [cytosol] => 12(S)-HETE [cytosol] + H+ [cytosol] + NADH [cytosol]
   Genes: HSD17B12

901. (reversible) (No3)
   7.8006e-07 prot_Q5HYJ1 [extracellular] + pmet_HMR_1074_REV [cytosol] => 12(S)-HETE [cytosol] + H+ [cytosol] + NADH [cytosol]
   Genes: TECRL

902. (No2)
   4.7893e-05 prot_Q53GQ0 [extracellular] + pmet_HMR_1074 [cytosol] => 12-hetre [cytosol] + NAD+ [cytosol]
   Genes: HSD17B12

903. (No3)
   4.9603e-05 prot_Q5HYJ1 [extracellular] + pmet_HMR_1074 [cytosol] => 12-hetre [cytosol] + NAD+ [cytosol]
   Genes: TECRL

904. (arm)
   12(S)-HPETE => pmet_HMR_1043  (cytosol)
   Genes: GPX7 or PRDX6 or GPX8 or GPX4 or GPX2 or GPX6 or GPX3 or GPX5 or GPX1 or ENSG00000257770 or ENSG00000281185

905. (No1)
   4.1459e-07 prot_Q96SL4 [extracellular] + pmet_HMR_1043 [cytosol] => hepoxilin A3 [cytosol]
   Genes: GPX7

906. (arm)
   GSH + hepoxilin A3 => pmet_HMR_1050  (cytosol)
   Genes: MGST1 or GSTO2 or GSTP1 or MGST2 or GSTT2 or GSTZ1 or GSTT2B or GSTM1 or GSTM5 or GSTM3 or MGST3 or PTGES or GSTO1 or HPGDS or GSTM4 or GSTA4 or GSTA3 or GSTA5 or GSTK1 or GSTM2 or GSTA1 or GSTA2 or GSTT1

907. (No1)
   2.0276e-07 prot_P10620 [extracellular] + pmet_HMR_1050 [cytosol] => hepoxilin A3-c [cytosol]
   Genes: MGST1

908. (reversible) (arm)
   hepoxilin A3-c => pmet_HMR_1050_REV  (cytosol)
   Genes: MGST1 or GSTO2 or GSTP1 or MGST2 or GSTT2 or GSTZ1 or GSTT2B or GSTM1 or GSTM5 or GSTM3 or MGST3 or PTGES or GSTO1 or HPGDS or GSTM4 or GSTA4 or GSTA3 or GSTA5 or GSTK1 or GSTM2 or GSTA1 or GSTA2 or GSTT1

909. (reversible) (No1)
   2.8935e-08 prot_P10620 [extracellular] + pmet_HMR_1050_REV [cytosol] => GSH [cytosol] + hepoxilin A3 [cytosol]
   Genes: MGST1

910. (arm)
   H2O + hepoxilin A3 => pmet_HMR_1055  (cytosol)
   Genes: EPHX2 or EPHX1

911. (No1)
   5.5556e-05 prot_P34913 [extracellular] + pmet_HMR_1055 [cytosol] => trioxilin A3 [cytosol]
   Genes: EPHX2

912. (reversible) (arm)
   trioxilin A3 => pmet_HMR_1055_REV  (cytosol)
   Genes: EPHX2 or EPHX1

913. (reversible) (No1)
   5.5556e-05 prot_P34913 [extracellular] + pmet_HMR_1055_REV [cytosol] => H2O [cytosol] + hepoxilin A3 [cytosol]
   Genes: EPHX2

914. (arm)
   H+ + hepoxilin A3 + NADPH + O2 => pmet_HMR_1059  (cytosol)
   Genes: CYP4F11 or CYP4F22 or CYP4F2 or CYP4F8 or CYP4F3

915. (No1)
   0.0006065 prot_Q9HBI6 [extracellular] + pmet_HMR_1059 [cytosol] => 20-OH-hepoxilin A3 [cytosol] + H2O [cytosol] + NADP+ [cytosol]
   Genes: CYP4F11

916. (No2)
   0.00010808 prot_Q6NT55 [extracellular] + pmet_HMR_1059 [cytosol] => 20-OH-hepoxilin A3 [cytosol] + H2O [cytosol] + NADP+ [cytosol]
   Genes: CYP4F22

917. (No3)
   0.0006065 prot_P78329 [extracellular] + pmet_HMR_1059 [cytosol] => 20-OH-hepoxilin A3 [cytosol] + H2O [cytosol] + NADP+ [cytosol]
   Genes: CYP4F2

918. (No4)
   2.1786e-05 prot_P98187 [extracellular] + pmet_HMR_1059 [cytosol] => 20-OH-hepoxilin A3 [cytosol] + H2O [cytosol] + NADP+ [cytosol]
   Genes: CYP4F8

919. (No5)
   9.1075e-06 prot_Q08477 [extracellular] + pmet_HMR_1059 [cytosol] => 20-OH-hepoxilin A3 [cytosol] + H2O [cytosol] + NADP+ [cytosol]
   Genes: CYP4F3

920. (reversible) (arm)
   hepoxilin A3 => pmet_HMR_1043_REV  (cytosol)
   Genes: GPX7 or PRDX6 or GPX8 or GPX4 or GPX2 or GPX6 or GPX3 or GPX5 or GPX1 or ENSG00000257770 or ENSG00000281185

921. (reversible) (No1)
   4.1459e-07 prot_Q96SL4 [extracellular] + pmet_HMR_1043_REV [cytosol] => 12(S)-HPETE [cytosol]
   Genes: GPX7

922. (reversible) (No2)
   1.3275e-08 prot_P30041 [extracellular] + pmet_HMR_1043_REV [cytosol] => 12(S)-HPETE [cytosol]
   Genes: PRDX6

923. (reversible) (No3)
   4.1459e-07 prot_Q8TED1 [extracellular] + pmet_HMR_1043_REV [cytosol] => 12(S)-HPETE [cytosol]
   Genes: GPX8

924. (reversible) (No4)
   3.0525e-06 prot_P36969 [extracellular] + pmet_HMR_1043_REV [cytosol] => 12(S)-HPETE [cytosol]
   Genes: GPX4

925. (reversible) (No5)
   4.1459e-07 prot_P18283 [extracellular] + pmet_HMR_1043_REV [cytosol] => 12(S)-HPETE [cytosol]
   Genes: GPX2

926. (reversible) (No6)
   4.1459e-07 prot_P59796 [extracellular] + pmet_HMR_1043_REV [cytosol] => 12(S)-HPETE [cytosol]
   Genes: GPX6

927. (reversible) (No7)
   4.1459e-07 prot_P22352 [extracellular] + pmet_HMR_1043_REV [cytosol] => 12(S)-HPETE [cytosol]
   Genes: GPX3

928. (reversible) (No8)
   4.1459e-07 prot_O75715 [extracellular] + pmet_HMR_1043_REV [cytosol] => 12(S)-HPETE [cytosol]
   Genes: GPX5

929. (reversible) (No9)
   4.1459e-07 prot_P07203 [extracellular] + pmet_HMR_1043_REV [cytosol] => 12(S)-HPETE [cytosol]
   Genes: GPX1

930. (reversible) (No2)
   0.00020745 prot_P07099 [extracellular] + pmet_HMR_1055_REV [cytosol] => H2O [cytosol] + hepoxilin A3 [cytosol]
   Genes: EPHX1

931. (No2)
   0.00020745 prot_P07099 [extracellular] + pmet_HMR_1055 [cytosol] => trioxilin A3 [cytosol]
   Genes: EPHX1

932. (reversible) (No2)
   2.8935e-08 prot_Q9H4Y5 [extracellular] + pmet_HMR_1050_REV [cytosol] => GSH [cytosol] + hepoxilin A3 [cytosol]
   Genes: GSTO2

933. (reversible) (No3)
   2.8935e-08 prot_P09211 [extracellular] + pmet_HMR_1050_REV [cytosol] => GSH [cytosol] + hepoxilin A3 [cytosol]
   Genes: GSTP1

934. (reversible) (No4)
   2.8935e-08 prot_Q99735 [extracellular] + pmet_HMR_1050_REV [cytosol] => GSH [cytosol] + hepoxilin A3 [cytosol]
   Genes: MGST2

935. (reversible) (No5)
   2.8935e-08 prot_O43708 [extracellular] + pmet_HMR_1050_REV [cytosol] => GSH [cytosol] + hepoxilin A3 [cytosol]
   Genes: GSTZ1

936. (reversible) (No6)
   2.8935e-08 prot_P0CG30 [extracellular] + pmet_HMR_1050_REV [cytosol] => GSH [cytosol] + hepoxilin A3 [cytosol]
   Genes: GSTT2B

937. (reversible) (No7)
   2.8935e-08 prot_P09488 [extracellular] + pmet_HMR_1050_REV [cytosol] => GSH [cytosol] + hepoxilin A3 [cytosol]
   Genes: GSTM1

938. (reversible) (No8)
   2.8935e-08 prot_P46439 [extracellular] + pmet_HMR_1050_REV [cytosol] => GSH [cytosol] + hepoxilin A3 [cytosol]
   Genes: GSTM5

939. (reversible) (No9)
   2.8935e-08 prot_P21266 [extracellular] + pmet_HMR_1050_REV [cytosol] => GSH [cytosol] + hepoxilin A3 [cytosol]
   Genes: GSTM3

940. (reversible) (No10)
   2.8935e-08 prot_O14880 [extracellular] + pmet_HMR_1050_REV [cytosol] => GSH [cytosol] + hepoxilin A3 [cytosol]
   Genes: MGST3

941. (reversible) (No11)
   3.7037e-06 prot_O14684 [extracellular] + pmet_HMR_1050_REV [cytosol] => GSH [cytosol] + hepoxilin A3 [cytosol]
   Genes: PTGES

942. (reversible) (No12)
   2.8935e-08 prot_P78417 [extracellular] + pmet_HMR_1050_REV [cytosol] => GSH [cytosol] + hepoxilin A3 [cytosol]
   Genes: GSTO1

943. (reversible) (No13)
   2.8935e-08 prot_O60760 [extracellular] + pmet_HMR_1050_REV [cytosol] => GSH [cytosol] + hepoxilin A3 [cytosol]
   Genes: HPGDS

944. (reversible) (No14)
   2.8935e-08 prot_Q03013 [extracellular] + pmet_HMR_1050_REV [cytosol] => GSH [cytosol] + hepoxilin A3 [cytosol]
   Genes: GSTM4

945. (reversible) (No15)
   2.8935e-08 prot_O15217 [extracellular] + pmet_HMR_1050_REV [cytosol] => GSH [cytosol] + hepoxilin A3 [cytosol]
   Genes: GSTA4

946. (reversible) (No16)
   2.8935e-08 prot_Q16772 [extracellular] + pmet_HMR_1050_REV [cytosol] => GSH [cytosol] + hepoxilin A3 [cytosol]
   Genes: GSTA3

947. (reversible) (No17)
   2.8935e-08 prot_Q7RTV2 [extracellular] + pmet_HMR_1050_REV [cytosol] => GSH [cytosol] + hepoxilin A3 [cytosol]
   Genes: GSTA5

948. (reversible) (No18)
   2.8935e-08 prot_Q9Y2Q3 [extracellular] + pmet_HMR_1050_REV [cytosol] => GSH [cytosol] + hepoxilin A3 [cytosol]
   Genes: GSTK1

949. (reversible) (No19)
   2.8935e-08 prot_P28161 [extracellular] + pmet_HMR_1050_REV [cytosol] => GSH [cytosol] + hepoxilin A3 [cytosol]
   Genes: GSTM2

950. (reversible) (No20)
   2.8935e-08 prot_P08263 [extracellular] + pmet_HMR_1050_REV [cytosol] => GSH [cytosol] + hepoxilin A3 [cytosol]
   Genes: GSTA1

951. (reversible) (No21)
   2.8935e-08 prot_P09210 [extracellular] + pmet_HMR_1050_REV [cytosol] => GSH [cytosol] + hepoxilin A3 [cytosol]
   Genes: GSTA2

952. (reversible) (No22)
   2.8935e-08 prot_P30711 [extracellular] + pmet_HMR_1050_REV [cytosol] => GSH [cytosol] + hepoxilin A3 [cytosol]
   Genes: GSTT1

953. (No2)
   2.0276e-07 prot_Q9H4Y5 [extracellular] + pmet_HMR_1050 [cytosol] => hepoxilin A3-c [cytosol]
   Genes: GSTO2

954. (No3)
   2.0276e-07 prot_P09211 [extracellular] + pmet_HMR_1050 [cytosol] => hepoxilin A3-c [cytosol]
   Genes: GSTP1

955. (No4)
   2.0276e-07 prot_Q99735 [extracellular] + pmet_HMR_1050 [cytosol] => hepoxilin A3-c [cytosol]
   Genes: MGST2

956. (No5)
   2.0276e-07 prot_O43708 [extracellular] + pmet_HMR_1050 [cytosol] => hepoxilin A3-c [cytosol]
   Genes: GSTZ1

957. (No6)
   2.0276e-07 prot_P0CG30 [extracellular] + pmet_HMR_1050 [cytosol] => hepoxilin A3-c [cytosol]
   Genes: GSTT2B

958. (No7)
   2.0276e-07 prot_P09488 [extracellular] + pmet_HMR_1050 [cytosol] => hepoxilin A3-c [cytosol]
   Genes: GSTM1

959. (No8)
   2.0276e-07 prot_P46439 [extracellular] + pmet_HMR_1050 [cytosol] => hepoxilin A3-c [cytosol]
   Genes: GSTM5

Subsystem: Arachidonic acid metabolism